# beta-Alanine metabolism - Klebsiella pneumoniae subsp. pneumoniae 1084 (serotype K1)
KEGG pathway kpp00410
Organism: Klebsiella pneumoniae subsp. pneumoniae 1084 (serotype K1) (Prokaryotes > Bacteria > Enterobacteria > Klebsiella)
Projected from a reference pathway through KEGG orthologs, so not all of it need apply to this organism.
Class: Metabolism > Metabolism of other amino acids

[Reactions]
Propenoyl-CoA <=> 3-Hydroxypropionyl-CoA. 3-Hydroxypropionyl-CoA <=> Propenoyl-CoA + H2O (R03045, EC 4.2.1.17). Catalysed by enoyl-CoA hydratase: A79E_2765; 3-hydroxyacyl-CoA dehydrogenase / enoyl-CoA hydratase / 3-hydroxybutyryl-CoA epimerase: A79E_1378; 3-hydroxyacyl-CoA dehydrogenase / enoyl-CoA hydratase / 3-hydroxybutyryl-CoA epimerase / enoyl-CoA isomerase: A79E_4847.
3-Oxopropanoate => Acetyl-CoA. 3-Oxopropanoate + CoA + NAD+ <=> Acetyl-CoA + CO2 + NADH + H+ (R00705, EC 1.2.1.18, 1.2.1.27). Catalysed by malonate-semialdehyde dehydrogenase (acetylating) / methylmalonate-semialdehyde dehydrogenase: A79E_4527.
3-Oxopropanoate => Acetyl-CoA. 3-Oxopropanoate + CoA + NADP+ <=> Acetyl-CoA + CO2 + NADPH + H+ (R00706, EC 1.2.1.18). Catalysed by malonate-semialdehyde dehydrogenase (acetylating) / methylmalonate-semialdehyde dehydrogenase: A79E_4527.
beta-Alanine <=> 3-Oxopropanoate. beta-Alanine + 2-Oxoglutarate <=> 3-Oxopropanoate + L-Glutamate (R00908, EC 2.6.1.19, 2.6.1.55). Catalysed by 4-aminobutyrate aminotransferase: A79E_0288; 4-aminobutyrate aminotransferase / (S)-3-amino-2-methylpropionate transaminase / 5-aminovalerate transaminase: A79E_4035; taurine---2-oxoglutarate transaminase: A79E_3667.
beta-Alanine => Pantothenate. ATP + (R)-Pantoate + beta-Alanine <=> AMP + Diphosphate + Pantothenate (R02473, EC 6.3.2.1). Catalysed by pantoate--beta-alanine ligase: A79E_4156.
L-Aspartate => beta-Alanine. L-Aspartate <=> beta-Alanine + CO2 (R00489, EC 4.1.1.11). Catalysed by aspartate 1-decarboxylase: A79E_4157.
3-Ureidopropionate <=> beta-Alanine. 3-Ureidopropionate + H2O <=> beta-Alanine + CO2 + Ammonia (R00905, EC 3.5.1.6). Catalysed by beta-ureidopropionase / N-carbamoyl-L-amino-acid hydrolase: A79E_3276, A79E_3676.
4-Aminobutyraldehyde => 4-Aminobutanoate. 4-Aminobutyraldehyde + NAD+ + H2O <=> 4-Aminobutanoate + NADH + H+ (R02549, EC 1.2.1.19). Catalysed by aminobutyraldehyde dehydrogenase: A79E_2324.
1,3-Diaminopropane => 3-Aminopropanal. 1,3-Diaminopropane + Oxygen + H2O <=> 3-Aminopropanal + Ammonia + Hydrogen peroxide (R03139, EC 1.4.3.21). Catalysed by primary-amine oxidase: A79E_2773.
